Biotin metabolism - Prosthecochloris sp. HL-130-GSB
KEGG pathway prs00780
Organism: Prosthecochloris sp. HL-130-GSB (Prokaryotes > Bacteria > Chlorobiota > Prosthecochloris)
Derived from the reference map by orthology, which does not show that the pathway is active here.
Class: Metabolism > Metabolism of cofactors and vitamins

[Biotin biosynthesis, pimeloyl-ACP/CoA => biotin (module M00123, complete in this genome)]
1. Pimeloyl-[acyl-carrier protein] => 8-Amino-7-oxononanoate. Pimeloyl-[acyl-carrier protein] + L-Alanine <=> 8-Amino-7-oxononanoate + Acyl-carrier protein + CO2 (R10124, EC 2.3.1.47). Catalysed by 8-amino-7-oxononanoate synthase: B9H02_10750, B9H02_09855.
2. New starting compound: Pimeloyl-CoA => 8-Amino-7-oxononanoate. Pimeloyl-CoA + L-Alanine <=> 8-Amino-7-oxononanoate + CoA + CO2 (R03210, EC 2.3.1.47). Catalysed by 8-amino-7-oxononanoate synthase: B9H02_10750, B9H02_09855.
3. 8-Amino-7-oxononanoate => 7,8-Diaminononanoate. S-Adenosyl-L-methionine + 8-Amino-7-oxononanoate <=> S-Adenosyl-4-methylthio-2-oxobutanoate + 7,8-Diaminononanoate (R03231, EC 2.6.1.62). Catalysed by adenosylmethionine---8-amino-7-oxononanoate aminotransferase: B9H02_10730.
4. 7,8-Diaminononanoate => Dethiobiotin. ATP + 7,8-Diaminononanoate + CO2 <=> ADP + Orthophosphate + Dethiobiotin (R03182, EC 6.3.3.3). Catalysed by dethiobiotin synthetase: B9H02_10735.
5. Dethiobiotin => Biotin. Dethiobiotin + Sulfur donor + 2 S-Adenosyl-L-methionine + 2 e- + 2 H+ <=> Biotin + 2 L-Methionine + 2 5'-Deoxyadenosine (R01078, EC 2.8.1.6). Catalysed by biotin synthase: B9H02_10755.

[Pimeloyl-ACP biosynthesis, BioC-BioH pathway, malonyl-ACP => pimeloyl-ACP (module M00572, partly present)]
1. Malonyl-[acyl-carrier protein] => Malonyl-[acp] methyl ester. S-Adenosyl-L-methionine + Malonyl-[acyl-carrier protein] <=> S-Adenosyl-L-homocysteine + Malonyl-[acp] methyl ester (R09543, EC 2.1.1.197). Catalysed by malonyl-CoA O-methyltransferase: B9H02_10740.
2. Malonyl-[acp] methyl ester => 3-Ketoglutaryl-[acp] methyl ester. Malonyl-[acp] methyl ester + Malonyl-[acyl-carrier protein] <=> 3-Ketoglutaryl-[acp] methyl ester + CO2 + Acyl-carrier protein (R10115, EC 2.3.1.179). Catalysed by 3-oxoacyl-[acyl-carrier-protein] synthase II: B9H02_00780.
3. 3-Ketoglutaryl-[acp] methyl ester => 3-Hydroxyglutaryl-[acp] methyl ester. 3-Ketoglutaryl-[acp] methyl ester + NADPH + H+ <=> 3-Hydroxyglutaryl-[acp] methyl ester + NADP+ (R10116, EC 1.1.1.100). Catalysed by 3-oxoacyl-[acyl-carrier protein] reductase: B9H02_00790, B9H02_08755.
4. 3-Hydroxyglutaryl-[acp] methyl ester => Enoylglutaryl-[acp] methyl ester. Reaction R10117. No gene is listed for this step.
5. Enoylglutaryl-[acp] methyl ester => Glutaryl-[acp] methyl ester. Enoylglutaryl-[acp] methyl ester + NADPH + H+ <=> Glutaryl-[acp] methyl ester + NADP+ (R10118, EC 1.3.1.10). Catalysed by enoyl-[acyl-carrier protein] reductase I: B9H02_03315.
6. Glutaryl-[acp] methyl ester => 3-Ketopimeloyl-[acp] methyl ester. Glutaryl-[acp] methyl ester + Malonyl-[acyl-carrier protein] <=> 3-Ketopimeloyl-[acp] methyl ester + CO2 + Acyl-carrier protein (R10119, EC 2.3.1.179). Catalysed by 3-oxoacyl-[acyl-carrier-protein] synthase II: B9H02_00780.
7. 3-Ketopimeloyl-[acp] methyl ester => 3-Hydroxypimeloyl-[acp] methyl ester. 3-Ketopimeloyl-[acp] methyl ester + NADPH + H+ <=> 3-Hydroxypimeloyl-[acp] methyl ester + NADP+ (R10120, EC 1.1.1.100). Catalysed by 3-oxoacyl-[acyl-carrier protein] reductase: B9H02_00790, B9H02_08755.
8. 3-Hydroxypimeloyl-[acp] methyl ester => Enoylpimeloyl-[acp] methyl ester. Reaction R10121. No gene is listed for this step.
9. Enoylpimeloyl-[acp] methyl ester => Pimeloyl-[acyl-carrier protein] methyl ester. Enoylpimeloyl-[acp] methyl ester + NADPH + H+ <=> Pimeloyl-[acyl-carrier protein] methyl ester + NADP+ (R10122, EC 1.3.1.10). Catalysed by enoyl-[acyl-carrier protein] reductase I: B9H02_03315.
10. Pimeloyl-[acyl-carrier protein] methyl ester => Pimeloyl-[acyl-carrier protein]. Pimeloyl-[acyl-carrier protein] methyl ester + H2O <=> Pimeloyl-[acyl-carrier protein] + Methanol (R09725, EC 3.1.1.85). Catalysed by pimeloyl-[acyl-carrier protein] methyl ester esterase: B9H02_10745.

[Further reactions]
  8-Amino-7-(carboxyamino)nonanoate => Dethiobiotin. 8-Amino-7-(carboxyamino)nonanoate + ATP <=> Dethiobiotin + ADP + Orthophosphate (R12934, EC 6.3.3.3). Catalysed by dethiobiotin synthetase: B9H02_10735.
  Biotin => Biotinyl-5'-AMP. ATP + Biotin <=> Diphosphate + Biotinyl-5'-AMP (R01074, EC 6.3.4.15). Catalysed by BirA family transcriptional regulator, biotin operon repressor / biotin---[acetyl-CoA-carboxylase] ligase: B9H02_10760.
  Biotinyl-5'-AMP => Holo-[carboxylase]. Biotinyl-5'-AMP + Apo-[carboxylase] <=> AMP + Holo-[carboxylase] (R05145, EC 6.3.4.15). Catalysed by BirA family transcriptional regulator, biotin operon repressor / biotin---[acetyl-CoA-carboxylase] ligase: B9H02_10760.

[Modules complete in this genome]
  Biotin biosynthesis, pimeloyl-ACP/CoA => biotin (M00123)
